Path2Models BMID000000141139: Tyrosine metabolism
Organism: Stenotrophomonas maltophilia (strain R551-3)
11 reactions and 17 genes.
The model assigns no subsystems; reactions are grouped by the KEGG pathway of their KEGG reaction, so a group may be only a fragment of its pathway. Arrows are two-way because the pipeline did not curate directions.

reaction | equation | compartment | EC | gene rule | PMID
MNXR4910_i: Succinate-semialdehyde:NADP+ oxidoreductase | 2 H(+) + succinate(2-) + NADPH <=> 4-oxobutanoate + H2O + NADP(+) | intracellular | 1.2.1.16, 1.2.1.79 | Smal_1346 | -
MNXR4909_i: Succinate-semialdehyde:NAD+ oxidoreductase | 2 H(+) + NADH(2-) + succinate(2-) <=> 4-oxobutanoate + H2O + NAD(+) | intracellular | 1.2.1.16, 1.2.1.24 | Smal_1346 | -
MNXR111_i: 3,4-dihydroxyphenylethyleneglycol:NAD+ oxidoreductase | 3,4-dihydroxyphenylethyleneglycol + NAD(+) <=> H(+) + NADH(2-) + 3,4-dihydroxymandelaldehyde | intracellular | 1.1.1.1 | Smal_0028 or Smal_3387 | -
MNXR15629_i: 4-Hydroxyphenylethanol:NAD+ oxidoreductase | H(+) + NADH(2-) + (4-hydroxyphenyl)acetaldehyde <=> 2-(4-hydroxyphenyl)ethanol + NAD(+) | intracellular | 1.1.1.1, 1.1.1.90 | Smal_3489 | -
MNXR3379_i: 4-Maleylacetoacetate cis-trans-isomerase | 4-maleylacetoacetate <=> 4-fumarylacetoacetate(2-) | intracellular | 5.2.1.2 | Smal_0482 or MetaCyc_GH1H_494_MONOMER | -
MNXR2339_i: 4-fumarylacetoacetate fumarylhydrolase | H2O + 4-fumarylacetoacetate(2-) <=> H(+) + acetoacetate + fumarate(2-) | intracellular | 3.7.1.2 | Smal_0481 or MetaCyc_GH1H_493_MONOMER or MetaCyc_GH1H_3268_MONOMER | -
MNXR2959_i: Homogentisate:oxygen 1,2-oxidoreductase (decyclizing) | H(+) + 4-maleylacetoacetate <=> homogentisate + dioxygen | intracellular | 1.13.11.5 | Smal_3738 or MetaCyc_GH1H_3816_MONOMER | -
MNXR120_i: 4-Hydroxyphenylpyruvate:oxygen oxidoreductase (hydroxylating,decarboxylating) | CO(2) + homogentisate <=> 3-(4-hydroxyphenyl)pyruvate + dioxygen | intracellular | 1.13.11.27 | Smal_3739 or MetaCyc_GH1H_3817_MONOMER | -
MNXR32524_i: L-tyrosine:2-oxoglutarate aminotransferase | 2-oxoglutarate + L-tyrosine zwitterion <=> 3-(4-hydroxyphenyl)pyruvate + L-glutamate | intracellular | 2.6.1.1, 2.6.1.5, 2.6.1.57, 2.6.1.9 | Smal_1758 or Smal_2584 or Smal_0021 or MetaCyc_GH1H_21_MONOMER | -
MNXR14134_i: L-Tyrosine:oxygen oxidoreductase (deaminating) | H(+) + H2O + dioxygen + L-tyrosine zwitterion <=> H(+) + NH4(+) + 3-(4-hydroxyphenyl)pyruvate + hydrogen peroxide | intracellular | 1.4.3.2 | Smal_0021 or Smal_1758 or Smal_2584 | -
MNXR18726_i: L-tyrosine:pyruvate aminotransferase | pyruvate + L-tyrosine zwitterion <=> 3-(4-hydroxyphenyl)pyruvate + L-alanine zwitterion | intracellular | 2.6.1.58 | Smal_0021 or Smal_1758 or Smal_2584 | -